One subsystem of blankName (saracardoso/Metabolic_Models), a genome-scale metabolic model of Homo sapiens: 11 reactions and 8 genes.

1. MAR06393
   hydroxide + monodehydroascorbate -> dehydroascorbic acid + H2O  (cytosol)
   Evidence: PMID 11160563

2. MAR06394, EC 1.8.5.-
   ascorbate + lipoic acid <-> dehydroascorbic acid + dihydrolipoate  (cytosol)
   Evidence: PMID 11160563

3. MAR06396
   dehydroascorbic acid + H+ + NADPH -> ascorbate + NADP+  (cytosol)
   Genes: GLRX2 or GLRX Closed in the default model.

4. MAR08619
   ascorbate + 2 H+ + 2 O2- -> dehydroascorbic acid + 2 H2O2  (cytosol) Closed in the default model.

5. MAR08620
   dehydroascorbic acid + 2 GSH -> ascorbate + GSSG  (cytosol) Closed in the default model.

6. MAR08621
   dehydroascorbic acid + H2O -> 2,3-diketo-L-gulonate  (cytosol) Closed in the default model.

7. MAR08624
   2,3-diketo-L-gulonate + H2O2 -> 2 H+ + oxalate + threonate  (cytosol) Closed in the default model.

8. MAR08345
   D-glucurono-6,3-lactone + H2O -> glucuronate + H+  (endoplasmic reticulum) Closed in the default model.

9. MAR08346
   H2O + L-gulono-1,4-lactone -> H+ + L-gulonate  (endoplasmic reticulum)
   Genes: RGN Closed in the default model.

10. MAR08348
   D-glucurono-6,3-lactone + H+ + NADPH -> L-gulono-1,4-lactone + NADP+  (cytosol) Closed in the default model.

11. MAR08349, EC 1.2.1.3
   D-glucurono-6,3-lactone + 2 H2O + NAD+ -> D-glucarate + 3 H+ + NADH  (cytosol)
   Genes: ALDH3A2 or ALDH2 or ALDH1B1 or ALDH9A1 or ALDH7A1 Closed in the default model.

Genes: GLRX2, GLRX, RGN, ALDH3A2, ALDH2, ALDH1B1, ALDH9A1, ALDH7A1

Subsystem: Ascorbate and aldarate metabolism